Model Exported from COBRA Toolbox (emilpaulitz/PCM): Glutathione metabolism
Organism: an organism or community that the file does not name
10 reactions and 7 genes.

1. glutathione:NADP+ oxidoreductase, EC 1.8.1.7
   NADPH + H+, proton + Glutathione disulfide + 0.28052 prot_G00804 → NADP+ + 2 Glutathione  (chloroplast)
   Genes: ATSus_1_3G50400

2. glutathione:hydrogen-peroxide oxidoreductase, EC 1.11.1.9
   Hydrogen peroxide + 2 Glutathione + 0.0106857 prot_Q9SZ54 → 2 H2O, water + Glutathione disulfide  (chloroplast)
   Genes: At4g31870
   Note: Imported from aragem model, gpr from Uniprot

3. glutathione gamma-glutamylaminopeptidase, EC 3.4.19.13
   H2O, water + Glutathione + 0.447505 prot_standard → Glutamate + Cys-Gly  (chloroplast)
   Note: Evidence and GPR from Uniprot or BRENDA

4. L-glutamate:L-cysteine gamma-ligase (ADP-forming), EC 6.3.2.2
   Adenosine 5-triphosphate + Glutamate + Cysteine + 2.05016 prot_G01086 → Adenosine 5-diphosphate + Orthophosphate + gamma-L-Glutamyl-L-cysteine  (chloroplast)
   Genes: ATSus_1_4G30250

5. gamma-L-glutamyl-L-cysteine:glycine ligase (ADP-forming), EC 6.3.2.3
   Adenosine 5-triphosphate + Glycine + gamma-L-Glutamyl-L-cysteine + 1.06773 prot_P46416 → Adenosine 5-diphosphate + Orthophosphate + Glutathione + 2 H+, proton  (chloroplast)
   Genes: At5g27380
   Note: Imported from aragem model, gpr from Uniprot

6. glutathione:dehydroascorbate oxidoreductase, EC 1.8.5.1
   2 Glutathione + Dehydroascorbate + 7.93404e-05 prot_Q8LE52 → Ascorbate + Glutathione disulfide  (chloroplast)
   Genes: At5g16710
   Note: Imported from aragem model, gpr from Uniprot

7. L-cysteinylglycine dipeptidase, EC 3.4.11.1, 3.4.11.2, 3.4.11.23, 3.4.13.-
   H2O, water + Cys-Gly + 0.143914 prot_Q8RX72 → Glycine + Cysteine  (chloroplast)
   Genes: At4g30910
   Note: Imported from aragem model, gpr from Uniprot

8. L-cysteinylglycine dipeptidase, EC 3.4.11.1, 3.4.11.2, 3.4.11.23, 3.4.13.-
   H2O, water + Cys-Gly + 0.143954 prot_Q944P7 → Glycine + Cysteine  (chloroplast)
   Genes: At4g30920
   Note: Imported from aragem model, gpr from Uniprot

9. Isocitrate:NADP+ oxidoreductase (decarboxylating), EC 1.1.1.42
   NADP+ + Isocitrate + 0.447505 prot_standard → NADPH + alpha-Ketoglutarate, 2-Oxoglutarate + CO2, carbon dioxide  (chloroplast)

10. Isocitrate:NADP+ oxidoreductase (decarboxylating) (reversible), EC 1.1.1.42
   NADPH + alpha-Ketoglutarate, 2-Oxoglutarate + CO2, carbon dioxide + 0.447505 prot_standard → NADP+ + Isocitrate  (chloroplast)